One subsystem of EMBL GEMs Paraprevotella xylaniphila YIT 11841, a genome-scale metabolic model of Paraprevotella xylaniphila YIT 11841: 60 reactions and 4 genes.
The model file names no subsystems; reactions are grouped by the subsystem or pathway that their identifiers have in BiGG, VMH, KEGG or MetaCyc, so a group may be only a fragment of its pathway.

reaction | equation | compartment | EC | gene rule | PMID
LalaDgluMdap (tripeptide) transport via diffusion (extracellular to periplasm) | L-alanine-D-glutamate-meso-2,6-diaminoheptanedioate [extracellular space] ⇌ L-alanine-D-glutamate-meso-2,6-diaminoheptanedioate [periplasm] | several | - | - | -
Acetate transport via diffusion (extracellular to periplasm) | Acetate [extracellular space] ⇌ Acetate [periplasm] | several | - | E0E47_RS03980 [WP_008625369_1] or WP_040603232.1 | -
Adenine transport via diffusion (extracellular to periplasm) | Adenine [extracellular space] ⇌ Adenine [periplasm] | several | - | - | -
D-alanyl-D-alanine (DalaDala) transport via diffusion (extracellular to periplasm) | D-Alanyl-D-alanine [extracellular space] ⇌ D-Alanyl-D-alanine [periplasm] | several | - | - | -
GlcNAc-anhMurNAc transport via diffusion (extracellular to periplasm) | N-Acetyl-D-glucosamine(anhydrous)N-Acetylmuramic acid [extracellular space] ⇌ N-Acetyl-D-glucosamine(anhydrous)N-Acetylmuramic acid [periplasm] | several | - | - | -
L-arabinose transport via diffusion (extracellular to periplasm) | L-Arabinose [extracellular space] ⇌ L-Arabinose [periplasm] | several | - | - | -
Arsenite transport via diffusion (extracellular to periplasm) | Arsenite [extracellular space] ⇌ Arsenite [periplasm] | several | - | - | -
L-aspartate transport via diffusion (extracellular to periplasm) | L-Aspartate [extracellular space] ⇌ L-Aspartate [periplasm] | several | - | - | -
Butyrate transport via diffusion (extracellular to periplasm) | Butyrate (n-C4:0) [extracellular space] ⇌ Butyrate (n-C4:0) [periplasm] | several | - | E0E47_RS03980 [WP_008625369_1] or WP_040603232.1 | -
Calcium (Ca+2) transport via diffusion (extracellular to periplasm) | Calcium [extracellular space] ⇌ Calcium [periplasm] | several | 3.6.3.8 | E0E47_RS03980 [WP_008625369_1] or WP_040603232.1 | -
Cadmium (Cd+2) transport via diffusion (extracellular to periplasm) | Cadmium [extracellular space] ⇌ Cadmium [periplasm] | several | - | E0E47_RS03980 [WP_008625369_1] or WP_040603232.1 | -
Chloride (Cl-1) transport via diffusion (extracellular to periplasm) | Chloride [extracellular space] ⇌ Chloride [periplasm] | several | - | E0E47_RS03980 [WP_008625369_1] or WP_040603232.1 | -
CO2 transport via diffusion (extracellular to periplasm) | CO2 [extracellular space] ⇌ CO2 [periplasm] | several | - | E0E47_RS03980 [WP_008625369_1] or WP_040603232.1 | -
Cobalt (Co+2) transport via diffusion (extracellular to periplasm) | Co2+ [extracellular space] ⇌ Co2+ [periplasm] | several | - | E0E47_RS03980 [WP_008625369_1] or WP_040603232.1 | -
Copper (Cu+2) transport via diffusion (extracellular to periplasm) | Cu2+ [extracellular space] ⇌ Cu2+ [periplasm] | several | - | E0E47_RS03980 [WP_008625369_1] or WP_040603232.1 | -
Decanoate transport via diffusion (extracellular to periplasm) | Decanoate (n-C10:0) [extracellular space] ⇌ Decanoate (n-C10:0) [periplasm] | several | - | - | -
Deoxyguanosine transport via diffusion (extracellular to periplasm) | Deoxyguanosine [extracellular space] ⇌ Deoxyguanosine [periplasm] | several | - | - | -
Deoxyinosine transport via diffusion (extracellular to periplasm) | Deoxyinosine [extracellular space] ⇌ Deoxyinosine [periplasm] | several | - | - | -
Ethanol transport via diffusion (extracellular to periplasm) | Ethanol [extracellular space] ⇌ Ethanol [periplasm] | several | - | E0E47_RS03980 [WP_008625369_1] or WP_040603232.1 | -
Iron (II) transport via diffusion (extracellular to periplasm) | Fe2+ [extracellular space] ⇌ Fe2+ [periplasm] | several | - | E0E47_RS03980 [WP_008625369_1] or WP_040603232.1 | -
Iron (III) transport via diffusion (extracellular to periplasm) | Fe3+ [extracellular space] ⇌ Fe3+ [periplasm] | several | - | E0E47_RS03980 [WP_008625369_1] or WP_040603232.1 | -
Formate transport via diffusion (extracellular to periplasm) | Formate [extracellular space] ⇌ Formate [periplasm] | several | - | E0E47_RS03980 [WP_008625369_1] or WP_040603232.1 | -
L-fucose transport via diffusion (extracellular to periplasm) | L-Fucose [extracellular space] ⇌ L-Fucose [periplasm] | several | - | - | -
Glycero-3-phosphoethanolamine transport via diffusion (extracellular to periplasm) | Sn-Glycero-3-phosphoethanolamine [extracellular space] ⇌ Sn-Glycero-3-phosphoethanolamine [periplasm] | several | - | - | -
Beta D-galactose transport via diffusion (extracellular to periplasm) | Beta D-Galactose [extracellular space] ⇌ Beta D-Galactose [periplasm] | several | - | - | -
D-galactose transport via diffusion (extracellular to periplasm) | D-Galactose [extracellular space] ⇌ D-Galactose [periplasm] | several | - | - | -
D-galacturonate transport via diffusion (extracellular to periplasm) | D-Galacturonate [extracellular space] ⇌ D-Galacturonate [periplasm] | several | - | E0E47_RS03980 [WP_008625369_1] or WP_040603232.1 | -
Glucose transport via diffusion (extracellular to periplasm) | D-Glucose [extracellular space] ⇌ D-Glucose [periplasm] | several | - | - | -
D-glucuronat transport via diffusion (extracellular to periplasm) | D-Glucuronate [extracellular space] ⇌ D-Glucuronate [periplasm] | several | - | E0E47_RS03980 [WP_008625369_1] or WP_040603232.1 | -
L-glutamine transport via diffusion (extracellular to periplasm) | L-Glutamine [extracellular space] ⇌ L-Glutamine [periplasm] | several | - | - | -
L-glutamate transport via diffusion (extracellular to periplasm) | L-Glutamate [extracellular space] ⇌ L-Glutamate [periplasm] | several | - | - | -
Glycerol transport via diffusion (extracellular to periplasm) | Glycerol [extracellular space] ⇌ Glycerol [periplasm] | several | - | E0E47_RS03980 [WP_008625369_1] or WP_040603232.1 | -
Guanosine transport via diffusion (extracellular to periplasm) | Guanosine [extracellular space] ⇌ Guanosine [periplasm] | several | - | - | -
H2O transport via diffusion (extracellular to periplasm) | H2O [extracellular space] ⇌ H2O [periplasm] | several | - | E0E47_RS03980 [WP_008625369_1] or WP_008629886.1 or WP_040603232.1 (can also be spontaneous) | -
Hydrogen transport via diffusion (extracellular to periplasm) | H2 [extracellular space] ⇌ H2 [periplasm] | several | - | E0E47_RS03980 [WP_008625369_1] or WP_040603232.1 | -
Proton transport via diffusion (extracellular to periplasm) | H+ [extracellular space] ⇌ H+ [periplasm] | several | - | E0E47_RS03980 [WP_008625369_1] or WP_040603232.1 | -
Hypoxanthine transport via diffusion (extracellular to periplasm) | Hypoxanthine [extracellular space] ⇌ Hypoxanthine [periplasm] | several | - | E0E47_RS03980 [WP_008625369_1] or WP_040603232.1 | -
L-isoleucine transport via diffusion (extracellular to periplasm) | L-Isoleucine [extracellular space] ⇌ L-Isoleucine [periplasm] | several | - | E0E47_RS03980 [WP_008625369_1] or WP_040603232.1 | -
Indole transport via diffusion (extracellular to periplasm) | Indole [extracellular space] ⇌ Indole [periplasm] | several | - | - | -
Potassium transport via diffusion (extracellular to periplasm) | Potassium [extracellular space] ⇌ Potassium [periplasm] | several | - | E0E47_RS03980 [WP_008625369_1] or WP_040603232.1 | -
L-alanyl-L-glutamate transport via diffusion (extracellular to periplasm) | L-alanine-L-glutamate [extracellular space] ⇌ L-alanine-L-glutamate [periplasm] | several | - | - | -
L-leucine transport via diffusion (extracellular to periplasm) | L-Leucine [extracellular space] ⇌ L-Leucine [periplasm] | several | - | E0E47_RS03980 [WP_008625369_1] or WP_040603232.1 | -
Methanol transport via diffusion (extracellular to periplasm) | Methanol [extracellular space] ⇌ Methanol [periplasm] | several | - | E0E47_RS03980 [WP_008625369_1] or WP_040603232.1 | -
Magnesium (Mg+2) transport via diffusion (extracellular to periplasm) | Magnesium [extracellular space] ⇌ Magnesium [periplasm] | several | - | E0E47_RS03980 [WP_008625369_1] or WP_040603232.1 | -
Sodium transport via diffusion (extracellular to periplasm) | Sodium [extracellular space] ⇌ Sodium [periplasm] | several | - | E0E47_RS03980 [WP_008625369_1] or WP_040603232.1 | -
Ammonia transport via diffusion (extracellular to periplasm) | Ammonium [extracellular space] ⇌ Ammonium [periplasm] | several | - | E0E47_RS03980 [WP_008625369_1] or WP_040603232.1 (can also be spontaneous) | -
Nickel transport via diffusion (extracellular to periplasm) | Nickel [extracellular space] ⇌ Nickel [periplasm] | several | - | E0E47_RS03980 [WP_008625369_1] or WP_040603232.1 | -
Nitrite transport via diffusion (extracellular to periplasm) | Nitrite [extracellular space] ⇌ Nitrite [periplasm] | several | - | E0E47_RS03980 [WP_008625369_1] or WP_040603232.1 | -
Nitrate transport via diffusion (extracellular to periplasm) | Nitrate [extracellular space] ⇌ Nitrate [periplasm] | several | - | E0E47_RS03980 [WP_008625369_1] or WP_040603232.1 | -
Phosphate transport via diffusion (extracellular to periplasm) | Phosphate [extracellular space] ⇌ Phosphate [periplasm] | several | - | E0E47_RS03980 [WP_008625369_1] or WP_040603232.1 | -
Propionate transport via diffusion | Propionate (n-C3:0) [extracellular space] ⇌ Propionate (n-C3:0) [periplasm] | several | - | E0E47_RS03980 [WP_008625369_1] or WP_040603232.1 | -
L-Prolinylglycine transport via diffusion (extracellular to periplasm) | L-Prolinylglycine [extracellular space] ⇌ L-Prolinylglycine [periplasm] | several | - | - | -
Pyruvate transport via diffusion (extracellular to periplasm) | Pyruvate [extracellular space] ⇌ Pyruvate [periplasm] | several | - | E0E47_RS03980 [WP_008625369_1] or WP_040603232.1 | -
Sulfate transport via diffusion (extracellular to periplasm) | Sulfate [extracellular space] ⇌ Sulfate [periplasm] | several | - | E0E47_RS03980 [WP_008625369_1] or WP_040603232.1 | -
D-tartrate transport via diffusion (extracellular to periplasm) | D-tartrate [extracellular space] ⇌ D-tartrate [periplasm] | several | - | - | -
Urea transport via diffusion (extracellular to periplasm) | Urea [extracellular space] ⇌ Urea [periplasm] | several | - | WP_008628373.1 | -
L-valine transport via diffusion (extracellular to periplasm) | L-Valine [extracellular space] ⇌ L-Valine [periplasm] | several | - | E0E47_RS03980 [WP_008625369_1] or WP_040603232.1 | -
D-xylose transport via diffusion (extracellular to periplasm) | D-Xylose [extracellular space] ⇌ D-Xylose [periplasm] | several | - | - | -
L-xylulose transport via diffusion (extracellular to periplasm) | L-Xylulose [extracellular space] ⇌ L-Xylulose [periplasm] | several | - | - | -
Zinc (Zn+2) transport via diffusion (extracellular to periplasm) | Zinc [extracellular space] ⇌ Zinc [periplasm] | several | - | E0E47_RS03980 [WP_008625369_1] or WP_040603232.1 | -

Subsystem: Transport, Outer Membrane Porin